AGORA2 Enterococcus faecalis UAA906: Citric acid cycle
Organism: Enterococcus faecalis UAA906
4 reactions and 6 genes.

1. Citrate Lyase, EC 4.1.3.6
   Citrate → Acetate + Oxaloacetate  (cytosol)
   Genes: SCQ_RS03465 or SCQ_RS03460 or SCQ_RS03470

2. Malate Dehydrogenase, EC 1.1.1.299, 1.1.1.37
   L-malate + NAD+ ⇌ H+ + NADH + Oxaloacetate  (cytosol)
   Genes: 1157375.3.262_38.peg or 1157375.3.430_38.peg

3. fumarate reductase, EC 1.3.99.1
   Fumarate + Ubiquinol-8 → Ubiquinone-8 + Succinate  (cytosol)

4. succinate dehydrogenase, EC 1.3.5.2
   FAD + Succinate ⇌ FADH2 + Fumarate  (cytosol)
   Genes: SCQ_RS13570